Metabolic pathways - Gemmata sp. SH-PL17 (part 7 of 7)
KEGG pathway ges01100
Organism: Gemmata sp. SH-PL17 (Prokaryotes > Bacteria > Planctomycetota > Gemmata)
Derived from the reference map by orthology, which does not show that the pathway is active here.

## Further reactions
Agmatine <=> N-Carbamoylputrescine. Agmatine + H2O <=> N-Carbamoylputrescine + Ammonia (R01416, EC 3.5.3.12). Catalysed by agmatine deiminase: aguA (VT84_13145).
N-Carbamoylputrescine <=> Putrescine. N-Carbamoylputrescine + H2O <=> Putrescine + CO2 + Ammonia (R01152, EC 3.5.1.53). Catalysed by N-carbamoylputrescine amidase: VT84_23150.
4-Aminobutyraldehyde <=> 4-Aminobutanoate. 4-Aminobutyraldehyde + NADP+ + H2O <=> 4-Aminobutanoate + NADPH + H+ (R01986, EC 1.2.1.3). Catalysed by aldehyde dehydrogenase (NAD+): aldHT, betB_2.
4-Aminobutyraldehyde <=> 4-Aminobutanoate. 4-Aminobutyraldehyde + NAD+ + H2O <=> 4-Aminobutanoate + NADH + H+ (R02549, EC 1.2.1.3). Catalysed by aldehyde dehydrogenase (NAD+): aldHT, betB_2.
N-Methylputrescine <=> 1-Methylpyrrolinium. N-Methylputrescine + Oxygen + H+ <=> 1-Methylpyrrolinium + Hydrogen peroxide + Ammonia (R04027, EC 1.4.3.21). Catalysed by primary-amine oxidase: maoII.
3,4-Dihydroxymandelaldehyde <=> 3,4-Dihydroxyphenylethyleneglycol. 3,4-Dihydroxyphenylethyleneglycol + NAD+ <=> 3,4-Dihydroxymandelaldehyde + NADH + H+ (R04880, EC 1.1.1.1). Catalysed by S-(hydroxymethyl)glutathione dehydrogenase / alcohol dehydrogenase: xylB_1.
Creatinine <=> Creatine. Creatinine + H2O <=> Creatine (R01884, EC 3.5.2.10). Catalysed by creatinine amidohydrolase: crnA_1 (VT84_20965), crnA_2 (VT84_37435).
L-Glutamate 5-semialdehyde <=> L-Glutamate. L-Glutamate 5-semialdehyde + NAD+ + H2O <=> L-Glutamate + NADH + H+ (R00245, EC 1.2.1.88). Catalysed by RHH-type transcriptional regulator, proline utilization regulon repressor / proline dehydrogenase / delta 1-pyrroline-5-carboxylate dehydrogenase: rocA1.
3'-Phosphoadenylyl sulfate <=> Adenylyl sulfate. 3'-Phosphoadenylyl sulfate + H2O <=> Adenylyl sulfate + Orthophosphate (R00508, EC 3.1.3.7). Catalysed by 3'(2'), 5'-bisphosphate nucleotidase: hisN_2 (VT84_15900); bifunctional oligoribonuclease and PAP phosphatase NrnA: nrnA (VT84_35440).
Parapyruvate <=> Pyruvate. Parapyruvate <=> 2 Pyruvate (R00008, EC 4.1.3.17). Catalysed by 4-hydroxy-4-methyl-2-oxoglutarate aldolase: proA_1 (VT84_04255), proA_3 (VT84_29580).
UDP-L-arabinose <=> UDP-L-arabinofuranose (R09009, EC 5.4.99.9). Catalysed by UDP-galactopyranose mutase: rfbD.
sn-Glycerol 3-phosphate <=> Glycerone phosphate. sn-Glycerol 3-phosphate + NAD+ <=> Glycerone phosphate + NADH + H+ (R00842, EC 1.1.1.94). Catalysed by glycerol-3-phosphate dehydrogenase (NAD(P)+): gpsA (VT84_02750).
sn-Glycerol 3-phosphate <=> Glycerone phosphate. sn-Glycerol 3-phosphate + NADP+ <=> Glycerone phosphate + NADPH + H+ (R00844, EC 1.1.1.94). Catalysed by glycerol-3-phosphate dehydrogenase (NAD(P)+): gpsA.
sn-Glycerol 3-phosphate <=> Glycerol. ATP + Glycerol <=> ADP + sn-Glycerol 3-phosphate (R00847, EC 2.7.1.30). Catalysed by glycerol kinase: glpK (VT84_02545).
sn-Glycerol 3-phosphate <=> Glycerone phosphate. sn-Glycerol 3-phosphate + FAD <=> Glycerone phosphate + FADH2 (R00848, EC 1.1.5.3). Catalysed by glycerol-3-phosphate dehydrogenase: glpD (VT84_23240).
sn-Glycerol 3-phosphate <=> 1-Acyl-sn-glycerol 3-phosphate. Acyl phosphate + sn-Glycerol 3-phosphate <=> 1-Acyl-sn-glycerol 3-phosphate + Orthophosphate (R12241, EC 2.3.1.275). Catalysed by acyl phosphate:glycerol-3-phosphate acyltransferase: plsY (VT84_08705).
1,2-Diacyl-sn-glycerol <=> Phosphatidate. ATP + 1,2-Diacyl-sn-glycerol <=> ADP + Phosphatidate (R02240, EC 2.7.1.107). Catalysed by diacylglycerol kinase (ATP): dagK_1 (VT84_04935), dagK_2 (VT84_11010).
N-Acetyl-D-glucosamine 6-phosphate <=> D-Glucosamine 6-phosphate. N-Acetyl-D-glucosamine 6-phosphate + H2O <=> D-Glucosamine 6-phosphate + Acetate (R02059, EC 3.5.1.25). Catalysed by N-acetylglucosamine-6-phosphate deacetylase: nagA_1 (VT84_01800), nagA_3 (VT84_26200).
N-Acetyl-D-glucosamine 6-phosphate <=> N-Acetylmuramic acid 6-phosphate. (R)-Lactate + N-Acetyl-D-glucosamine 6-phosphate <=> N-Acetylmuramic acid 6-phosphate + H2O (R08555, EC 4.2.1.126). Catalysed by N-acetylmuramic acid 6-phosphate etherase: murQ (VT84_22695).
Ethanolamine <=> Acetaldehyde. Ethanolamine <=> Acetaldehyde + Ammonia (R00749, EC 4.3.1.7). Catalysed by ethanolamine ammonia-lyase large subunit: eutB (VT84_13240); ethanolamine ammonia-lyase small subunit: eutC (VT84_20165).
CDP-diacylglycerol <=> Phosphatidylglycerophosphate. CDP-diacylglycerol + sn-Glycerol 3-phosphate <=> CMP + Phosphatidylglycerophosphate (R01801, EC 2.7.8.5). Catalysed by CDP-diacylglycerol---glycerol-3-phosphate 3-phosphatidyltransferase: pgsA (VT84_34490).
Cardiolipin <=> Phosphatidylglycerol. 2 Phosphatidylglycerol <=> Cardiolipin + Glycerol (R07390, EC 2.7.8.-). Catalysed by cardiolipin synthase A/B: clsA (VT84_11870).
D-Glucose 6-phosphate <=> D-Glucose. ATP + D-Glucose <=> ADP + D-Glucose 6-phosphate (R00299, EC 2.7.1.2). Catalysed by glucokinase: glcK_1, gmuE, glcK_2.
D-Glucose 6-phosphate <=> D-Fructose 6-phosphate (R00771, EC 5.3.1.9). Catalysed by glucose-6-phosphate isomerase: pgi_1, pgi_2.
D-Glucose 6-phosphate <=> 1D-myo-Inositol 3-phosphate (R07324, EC 5.5.1.4). Catalysed by myo-inositol-1-phosphate synthase: ino1 (VT84_28015).
Lactosylceramide <=> Lactosylceramide sulfate. Lactosylceramide sulfate + H2O <=> Lactosylceramide + Sulfate (R12961, EC 3.1.6.8). Catalysed by arylsulfatase A: atsA_3.
Glutathione <=> Cys-Gly. Glutathione + H2O <=> Cys-Gly + L-Glutamate (R00494, EC 3.4.19.13). Catalysed by gamma-glutamyltranspeptidase / glutathione hydrolase: ggt (VT84_17285), ywrD (VT84_27990).
Cys-Gly <=> Glycine + L-Cysteine. Cys-Gly + H2O <=> L-Cysteine + Glycine (R00899, EC 3.4.11.1). Catalysed by leucyl aminopeptidase: pepA (VT84_10480).
Glutathione <=> (5-L-Glutamyl)-L-amino acid. Glutathione + L-Amino acid <=> Cys-Gly + (5-L-Glutamyl)-L-amino acid (R01262, EC 2.3.2.2). Catalysed by gamma-glutamyltranspeptidase / glutathione hydrolase: ggt, ywrD.
R-S-Glutathione <=> R-S-Cysteinylglycine. R-S-Glutathione + H2O <=> R-S-Cysteinylglycine + L-Glutamate (R03916, EC 2.3.2.2). Catalysed by gamma-glutamyltranspeptidase / glutathione hydrolase: ggt, ywrD.
R-S-Cysteinylglycine <=> S-Substituted L-cysteine. R-S-Cysteinylglycine + H2O <=> S-Substituted L-cysteine + Glycine (R04951, EC 3.4.11.1). Catalysed by leucyl aminopeptidase: pepA.
Glutathione disulfide <=> Glutathione. Hydrogen peroxide + 2 Glutathione <=> Glutathione disulfide + 2 H2O (R00274, EC 1.11.1.9). Catalysed by glutathione peroxidase: gpx2 (VT84_24740), gpx1 (VT84_29905).
Nitroalkane <=> Nitrite. Ethylnitronate + Oxygen + Reduced FMN <=> Acetaldehyde + Nitrite + FMN + H2O (R00025, EC 1.13.12.16). Catalysed by nitronate monooxygenase: VT84_09795.
(R)-Malate <=> Pyruvate. (R)-Malate + NAD+ <=> Pyruvate + CO2 + NADH + H+ (R00215, EC 1.1.1.83). Catalysed by tartrate dehydrogenase/decarboxylase / D-malate dehydrogenase: dmlA (VT84_38065).
4-Carboxy-4-hydroxy-2-oxoadipate <=> Oxaloacetate. 4-Carboxy-4-hydroxy-2-oxoadipate <=> Oxaloacetate + Pyruvate (R00350, EC 4.1.3.17). Catalysed by 4-hydroxy-4-methyl-2-oxoglutarate aldolase: proA_1, proA_3.
4-Hydroxy-2-oxoglutarate <=> Glyoxylate. 4-Hydroxy-2-oxoglutarate <=> Pyruvate + Glyoxylate (R00470, EC 4.1.3.42). Catalysed by 2-dehydro-3-deoxyphosphogluconate aldolase / (4S)-4-hydroxy-2-oxoglutarate aldolase: kdgA.
Nitrile <=> Ammonia. Nitrile + 2 H2O <=> Carboxylate + Ammonia (R00540, EC 3.5.5.1). Catalysed by nitrilase: VT84_22790.
L-Asparagine <=> L-Aspartate. ATP + L-Aspartate + L-Glutamine + H2O <=> AMP + Diphosphate + L-Asparagine + L-Glutamate (R00578, EC 6.3.5.4). Catalysed by asparagine synthase (glutamine-hydrolysing): asnB (VT84_01730), VT84_18155.
ITP <=> IMP. ITP + H2O <=> IMP + Diphosphate (R00720, EC 3.6.1.66). Catalysed by XTP/dITP diphosphohydrolase: VT84_34085.
ITP <=> IDP. ATP + IDP <=> ADP + ITP (R00722, EC 2.7.4.6). Catalysed by nucleoside-diphosphate kinase: ndk.
Ethanol <=> Acetaldehyde. Ethanol + NADP+ <=> Acetaldehyde + NADPH + H+ (R00746, EC 1.1.1.2). Catalysed by alcohol/geraniol dehydrogenase (NADP+): ahr (VT84_00425); alcohol dehydrogenase (NADP+): yahK (VT84_14460).
Ethanol <=> Acetaldehyde. Ethanol + NAD+ <=> Acetaldehyde + NADH + H+ (R00754, EC 1.1.1.1). Catalysed by S-(hydroxymethyl)glutathione dehydrogenase / alcohol dehydrogenase: xylB_1.
Dolichyl phosphate D-mannose <=> GDP-mannose + Dolichyl phosphate. GDP-mannose + Dolichyl phosphate <=> GDP + Dolichyl phosphate D-mannose (R01009, EC 2.4.1.83). Catalysed by dolichol-phosphate mannosyltransferase: VT84_05545.
D-Ribose <=> D-Ribose 5-phosphate. ATP + D-Ribose <=> ADP + D-Ribose 5-phosphate (R01051, EC 2.7.1.15). Catalysed by ribokinase: rbsK (VT84_07915).
ADP-ribose <=> D-Ribose 5-phosphate. ADP-ribose + H2O <=> AMP + D-Ribose 5-phosphate (R01054, EC 3.6.1.13, 3.6.1.-). Catalysed by ADP-ribose diphosphatase: nudF (VT84_08200), VT84_23440.
Acyl-[acyl-carrier protein] <=> trans-2,3-Dehydroacyl-[acyl-carrier protein]. Acyl-[acyl-carrier protein] + NADP+ <=> trans-2,3-Dehydroacyl-[acyl-carrier protein] + NADPH + H+ (R01404, EC 1.3.1.10). Catalysed by enoyl-[acyl-carrier protein] reductase I: fabI.
D-Xylonate <=> 2-Dehydro-3-deoxy-D-xylonate. D-Xylonate <=> 2-Dehydro-3-deoxy-D-xylonate + H2O (R02429, EC 4.2.1.82). Catalysed by xylonate dehydratase: ilvD_1 (VT84_03860).
2-Dehydro-3-deoxy-D-xylonate <=> 2,5-Dioxopentanoate. 2-Dehydro-3-deoxy-D-xylonate <=> 2,5-Dioxopentanoate + H2O (R09186, EC 4.2.1.141). Catalysed by 2-dehydro-3-deoxy-D-arabinonate dehydratase: VT84_23245.
D-Xylose <=> D-Xylulose (R01432, EC 5.3.1.5). Catalysed by xylose isomerase: xylA.
Cob(I)alamin <=> Cobamide coenzyme. ATP + Cob(I)alamin <=> Triphosphate + Cobamide coenzyme (R01492, EC 2.5.1.17). Catalysed by cob(I)alamin adenosyltransferase: VT84_33015.
Deoxycytidine <=> dCMP. dCMP + H2O <=> Deoxycytidine + Orthophosphate (R01664, EC 3.1.3.5, 3.1.3.89). Catalysed by 5'-nucleotidase: yutF; 5'/3'-nucleotidase: surE_1, surE_2; 5'-nucleotidase: VT84_09200.
Pyridoxal <=> Pyridoxamine. Pyridoxamine + H2O + Oxygen <=> Pyridoxal + Ammonia + Hydrogen peroxide (R01710, EC 1.4.3.5). Catalysed by pyridoxamine 5'-phosphate oxidase: pdxH.
Pyridoxal <=> Pyridoxine. Pyridoxine + Oxygen <=> Pyridoxal + Hydrogen peroxide (R01711, EC 1.4.3.5). Catalysed by pyridoxamine 5'-phosphate oxidase: pdxH.
(R)-S-Lactoylglutathione <=> (R)-Lactate. (R)-S-Lactoylglutathione + H2O <=> Glutathione + (R)-Lactate (R01736, EC 3.1.2.6). Catalysed by hydroxyacylglutathione hydrolase: baeB (VT84_26550), VT84_30075.
Imidazole-4-acetaldehyde <=> Imidazole-4-acetate. Imidazole-4-acetaldehyde + NAD+ + H2O <=> Imidazole-4-acetate + NADH + H+ (R04065, EC 1.2.1.3). Catalysed by aldehyde dehydrogenase (NAD+): aldHT, betB_2.
Nicotinamide-beta-riboside <=> Nicotinamide. Nicotinamide-beta-riboside + Orthophosphate <=> Nicotinamide + alpha-D-Ribose 1-phosphate (R02294, EC 2.4.2.1). Catalysed by purine-nucleoside phosphorylase: punA_1, punA_2.
Nicotinamide-beta-riboside <=> Nicotinamide D-ribonucleotide. Nicotinamide D-ribonucleotide + H2O <=> Nicotinamide-beta-riboside + Orthophosphate (R02323, EC 3.1.3.5). Catalysed by 5'-nucleotidase: yutF; 5'/3'-nucleotidase: surE_1, surE_2.
Nicotinamide D-ribonucleotide <=> NAD+. ATP + Nicotinamide D-ribonucleotide <=> Diphosphate + NAD+ (R00137, EC 2.7.7.18). Catalysed by nicotinate-nucleotide adenylyltransferase: nadD.
2-Dehydro-3-deoxy-L-rhamnonate <=> 2,4-Diketo-3-deoxy-L-fuconate. 2-Dehydro-3-deoxy-L-rhamnonate + NAD+ <=> 2,4-Diketo-3-deoxy-L-fuconate + NADH + H+ (R11339, EC 1.1.1.401). Catalysed by 2-dehydro-3-deoxy-L-rhamnonate dehydrogenase (NAD+): fabG_6 (VT84_10250).
Deoxycytidine <=> Deoxyuridine. Deoxycytidine + H2O <=> Deoxyuridine + Ammonia (R02485, EC 3.5.4.5). Catalysed by cytidine deaminase: cdd.
Deoxyuridine <=> dUMP. dUMP + H2O <=> Deoxyuridine + Orthophosphate (R02102, EC 3.1.3.5, 3.1.3.89). Catalysed by 5'-nucleotidase: yutF; 5'/3'-nucleotidase: surE_1, surE_2; 5'-nucleotidase: VT84_09200.
Deoxyuridine <=> Uracil. Deoxyuridine + Orthophosphate <=> Uracil + 2-Deoxy-D-ribose 1-phosphate (R02484, EC 2.4.2.1). Catalysed by purine-nucleoside phosphorylase: punA_1, punA_2.
N-Trimethyl-2-aminoethylphosphonate <=> CMP-N-trimethyl-2-aminoethylphosphonate. CTP + N-Trimethyl-2-aminoethylphosphonate <=> Diphosphate + CMP-N-trimethyl-2-aminoethylphosphonate (R02590, EC 2.7.7.15). Catalysed by choline-phosphate cytidylyltransferase: tagD.
beta-D-Fructose 6-phosphate <=> alpha-D-Glucose 6-phosphate. alpha-D-Glucose 6-phosphate <=> beta-D-Fructose 6-phosphate (R02740, EC 5.3.1.9). Catalysed by glucose-6-phosphate isomerase: pgi_1, pgi_2.
2-Deoxy-D-ribose 5-phosphate <=> D-Glyceraldehyde 3-phosphate. 2-Deoxy-D-ribose 5-phosphate <=> D-Glyceraldehyde 3-phosphate + Acetaldehyde (R01066, EC 4.1.2.4). Catalysed by deoxyribose-phosphate aldolase: deoC2 (VT84_15300).
2-Deoxy-D-ribose 5-phosphate <=> Deoxyribose. 2-Deoxy-D-ribose 5-phosphate + ADP <=> Deoxyribose + ATP (R02750, EC 2.7.1.15). Catalysed by ribokinase: rbsK.
3-Oxoacyl-[acyl-carrier protein] <=> (3R)-3-Hydroxyacyl-[acyl-carrier protein]. (3R)-3-Hydroxyacyl-[acyl-carrier protein] + NADP+ <=> 3-Oxoacyl-[acyl-carrier protein] + NADPH + H+ (R02767, EC 1.1.1.100). Catalysed by 3-oxoacyl-[acyl-carrier protein] reductase: fabG_1, fabG_3, fabG_4, gdhI, VT84_20070, fabG_9, ycdF_1, fabG_11, fabG_13.
(3R)-3-Hydroxyacyl-[acyl-carrier protein] <=> trans-2,3-Dehydroacyl-[acyl-carrier protein]. (3R)-3-Hydroxyacyl-[acyl-carrier protein] <=> trans-2,3-Dehydroacyl-[acyl-carrier protein] + H2O (R10208, EC 4.2.1.59). Catalysed by 3-hydroxyacyl-[acyl-carrier-protein] dehydratase: fabZ_1, fabZ_2, fabZ_3.
XTP <=> Xanthosine 5'-phosphate. XTP + H2O <=> Xanthosine 5'-phosphate + Diphosphate (R02720, EC 3.6.1.66). Catalysed by XTP/dITP diphosphohydrolase: VT84_34085.
Pantetheine <=> Pantetheine 4'-phosphate. ATP + Pantetheine <=> ADP + Pantetheine 4'-phosphate (R02971, EC 2.7.1.33). Catalysed by type III pantothenate kinase: coaX.
3-Mercaptolactate <=> Mercaptopyruvate. 3-Mercaptolactate + NAD+ <=> Mercaptopyruvate + NADH + H+ (R03104, EC 1.1.1.27). Catalysed by L-lactate dehydrogenase: ldh_2.
4-Trimethylammoniobutanal <=> 4-Trimethylammoniobutanoate. 4-Trimethylammoniobutanal + NAD+ + H2O <=> 4-Trimethylammoniobutanoate + NADH + H+ (R03283, EC 1.2.1.3). Catalysed by aldehyde dehydrogenase (NAD+): aldHT, betB_2.
3-Carboxy-cis,cis-muconate <=> 3,4-Dihydroxybenzoate. 3,4-Dihydroxybenzoate + Oxygen <=> 3-Carboxy-cis,cis-muconate (R01631, EC 1.13.11.3). Catalysed by protocatechuate 3,4-dioxygenase, beta subunit: pcaH_1 (VT84_29165), pcaH_2 (VT84_35500).
3'-AMP <=> Adenosine. 3'-AMP + H2O <=> Adenosine + Orthophosphate (R01562, EC 3.1.3.6). Catalysed by 5'/3'-nucleotidase: surE_1, surE_2.
3'-UMP <=> Uridine. 3'-UMP + H2O <=> Uridine + Orthophosphate (R01877, EC 3.1.3.6). Catalysed by 5'/3'-nucleotidase: surE_1, surE_2.
Carbamate <=> Carbamoyl phosphate. ATP + Carbamate <=> ADP + Carbamoyl phosphate (R01395, EC 6.3.5.5). Catalysed by carbamoyl-phosphate synthase large subunit: carB; carbamoyl-phosphate synthase small subunit: carA.
D-Allose 6-phosphate <=> D-Allulose 6-phosphate (R09030, EC 5.3.1.6). Catalysed by ribose 5-phosphate isomerase B: ywlF.
L-Selenocysteine <=> L-Alanine + Hydrogen selenide. L-Selenocysteine + Reduced acceptor <=> Hydrogen selenide + L-Alanine + Acceptor (R03599, EC 4.4.1.16). Catalysed by cysteine desulfurase / selenocysteine lyase: csd_1 (VT84_11260), csd_3 (VT84_29810).
Hydrogen selenide <=> Selenophosphoric acid. ATP + Hydrogen selenide + H2O <=> AMP + Selenophosphoric acid + Orthophosphate (R03595, EC 2.7.9.3). Catalysed by selenide, water dikinase: selD (VT84_17010).
Selenophosphoric acid <=> L-Selenocysteinyl-tRNA(Sec). L-Seryl-tRNA(Sec) + Selenophosphoric acid <=> L-Selenocysteinyl-tRNA(Sec) + Orthophosphate (R08219, EC 2.9.1.1). Catalysed by L-seryl-tRNA(Ser) seleniumtransferase: selA (VT84_08235).
Aminoacetone <=> Methylglyoxal. Aminoacetone + H2O + Oxygen <=> Methylglyoxal + Ammonia + Hydrogen peroxide (R02529, EC 1.4.3.21). Catalysed by primary-amine oxidase: maoII.
Phylloquinone <=> Phylloquinol. Phylloquinone + NADH + H+ <=> Phylloquinol + NAD+ (R03816, EC 1.6.5.2). Catalysed by NAD(P)H dehydrogenase (quinone): pnpB.
Glutaminyl-tRNA <=> L-Glutamyl-tRNA(Gln). Glutaminyl-tRNA + L-Glutamate + Orthophosphate + ADP <=> L-Glutamyl-tRNA(Gln) + L-Glutamine + ATP + H2O (R03905, EC 6.3.5.7). Catalysed by aspartyl-tRNA(Asn)/glutamyl-tRNA(Gln) amidotransferase subunit A: gatA_3 (VT84_35315); aspartyl-tRNA(Asn)/glutamyl-tRNA(Gln) amidotransferase subunit B: gatB (VT84_37880); aspartyl-tRNA(Asn)/glutamyl-tRNA(Gln) amidotransferase subunit C: gatC (VT84_35310).
L-Glutamyl-tRNA(Gln) <=> L-Glutamate. ATP + L-Glutamate + tRNA(Gln) <=> AMP + Diphosphate + L-Glutamyl-tRNA(Gln) (R03651, EC 6.1.1.24). Catalysed by nondiscriminating glutamyl-tRNA synthetase: gltX_2.
3'-CMP <=> Cytidine. 3'-CMP + H2O <=> Cytidine + Orthophosphate (R02370, EC 3.1.3.6). Catalysed by 5'/3'-nucleotidase: surE_1, surE_2.
2-Hydroxyglutarate <=> 2-Hydroxyglutaryl-CoA. Acetyl-CoA + 2-Hydroxyglutarate <=> Acetate + 2-Hydroxyglutaryl-CoA (R04000, EC 2.8.3.12). Catalysed by glutaconate CoA-transferase, subunit A: gctA (VT84_03265); glutaconate CoA-transferase, subunit B: catJ (VT84_37255).
GM3 <=> Lactosylceramide. Lactosylceramide + N-Acetylneuraminate <=> GM3 + H2O (R03491, EC 3.2.1.18). Catalysed by sialidase-1: nedA.
5-Hydroxyindoleacetaldehyde <=> 5-Hydroxyindoleacetate. 5-Hydroxyindoleacetaldehyde + NAD+ + H2O <=> 5-Hydroxyindoleacetate + H+ + NADH (R04903, EC 1.2.1.3). Catalysed by aldehyde dehydrogenase (NAD+): aldHT, betB_2.
5-Hydroxykynurenamine <=> 5-Hydroxykynurenine. 5-Hydroxykynurenamine + CO2 <=> 5-Hydroxykynurenine (R04909, EC 4.1.1.28). Catalysed by aromatic-L-amino-acid/L-tryptophan decarboxylase: ddc.
Se-Methyl-L-selenocysteine <=> Methaneselenol. Se-Methyl-L-selenocysteine + H2O <=> Pyruvate + Ammonia + Methaneselenol (R09366, EC 4.4.1.1). Catalysed by cystathionine gamma-lyase: metC.
Selenohomocysteine <=> L-Selenomethionine. Selenohomocysteine + 5-Methyltetrahydropteroyltri-L-glutamate <=> L-Selenomethionine + Tetrahydropteroyltri-L-glutamate (R09365, EC 2.1.1.13). Catalysed by 5-methyltetrahydrofolate--homocysteine methyltransferase: metH_2.
L-Selenomethionine <=> Methaneselenol. L-Selenomethionine + H2O <=> Methaneselenol + Ammonia + 2-Oxobutanoate (R04770, EC 4.4.1.1). Catalysed by cystathionine gamma-lyase: metC.
L-Selenomethionine <=> Selenomethionyl-tRNA(Met). ATP + L-Selenomethionine + tRNA(Met) <=> AMP + Diphosphate + Selenomethionyl-tRNA(Met) (R04773, EC 6.1.1.10). Catalysed by methionyl-tRNA synthetase: metG (VT84_27410).
Guanosine 3'-phosphate <=> Guanosine. Guanosine 3'-phosphate + H2O <=> Guanosine + Orthophosphate (R02148, EC 3.1.3.6). Catalysed by 5'/3'-nucleotidase: surE_1, surE_2.
trans-3-Chloroacrylic acid <=> trans-3-Chloroallyl aldehyde. trans-3-Chloroallyl aldehyde + H2O <=> trans-3-Chloroacrylic acid + 2 H+ (R05237, EC 1.2.1.3). Catalysed by aldehyde dehydrogenase (NAD+): aldHT, betB_2.
trans-3-Chloroallyl aldehyde <=> trans-3-Chloro-2-propene-1-ol. trans-3-Chloro-2-propene-1-ol + NAD+ <=> trans-3-Chloroallyl aldehyde + NADH + H+ (R05233, EC 1.1.1.1). Catalysed by S-(hydroxymethyl)glutathione dehydrogenase / alcohol dehydrogenase: xylB_1.
cis-3-Chloroacrylic acid <=> cis-3-Chloroallyl aldehyde. cis-3-Chloroallyl aldehyde + H2O <=> cis-3-Chloroacrylic acid + 2 H+ (R05238, EC 1.2.1.3). Catalysed by aldehyde dehydrogenase (NAD+): aldHT, betB_2.
cis-3-Chloroallyl aldehyde <=> cis-3-Chloro-2-propene-1-ol. cis-3-Chloro-2-propene-1-ol + NAD+ <=> cis-3-Chloroallyl aldehyde + NADH + H+ (R05234, EC 1.1.1.1). Catalysed by S-(hydroxymethyl)glutathione dehydrogenase / alcohol dehydrogenase: xylB_1.
Chloroacetic acid <=> Chloroacetaldehyde. Chloroacetaldehyde + NAD+ + H2O <=> Chloroacetic acid + NADH + H+ (R05286, EC 1.2.1.3). Catalysed by aldehyde dehydrogenase (NAD+): aldHT, betB_2.
cis-2-Chloro-4-carboxymethylenebut-2-en-1,4-olide <=> 2-Chloromaleylacetate. cis-2-Chloro-4-carboxymethylenebut-2-en-1,4-olide + H2O <=> 2-Chloromaleylacetate (R05511, EC 3.1.1.45). Catalysed by carboxymethylenebutenolidase: clcD_1, clcD_3.
L-Allothreonine <=> Glycine. L-Allothreonine <=> Glycine + Acetaldehyde (R06171, EC 4.1.2.48). Catalysed by threonine aldolase: ltaE.
(R,R)-Tartaric acid <=> 2-Hydroxy-3-oxosuccinate. (R,R)-Tartaric acid + NAD+ <=> 2-Hydroxy-3-oxosuccinate + NADH + H+ (R06180, EC 1.1.1.93). Catalysed by tartrate dehydrogenase/decarboxylase / D-malate dehydrogenase: dmlA.
15(S)-HPETE <=> Arachidonate. Arachidonate + Oxygen <=> 15(S)-HPETE (R01593, EC 1.13.11.33). Catalysed by arachidonate 15-lipoxygenase: lox_1 (VT84_11305), lox_2 (VT84_28760).
(6Z,9Z,12Z)-Octadecatrienoic acid <=> Linoleate. Linoleate + 2 Reduced ferredoxin + Oxygen + 2 H+ <=> (6Z,9Z,12Z)-Octadecatrienoic acid + 2 Oxidized ferredoxin + 2 H2O (R07063, EC 1.14.19.46). Catalysed by sn-1 linoleoyl-lipid 6-desaturase: VT84_04450, VT84_12735.
(R)-Lipoate <=> Lipoyl-AMP. ATP + (R)-Lipoate <=> Diphosphate + Lipoyl-AMP (R07770, EC 6.3.1.20). Catalysed by lipoate---protein ligase: lplA.
4-Fluoromuconolactone <=> 2-Maleylacetate. 4-Fluoromuconolactone + H2O <=> 2-Maleylacetate + Hydrofluoric acid (R08121, EC 3.1.1.45). Catalysed by carboxymethylenebutenolidase: clcD_1, clcD_3.
N-Acetyl-D-galactosamine 6-phosphate <=> D-Galactosamine 6-phosphate. N-Acetyl-D-galactosamine 6-phosphate + H2O <=> D-Galactosamine 6-phosphate + Acetate (R05168, EC 3.5.1.-). Catalysed by N-acetylgalactosamine-6-phosphate deacetylase: nagA_1.
1D-chiro-Inositol <=> 1-Keto-D-chiro-inositol. 1D-chiro-Inositol + NAD+ <=> 1-Keto-D-chiro-inositol + NADH + H+ (R09951, EC 1.1.1.369). Catalysed by myo-inositol 2-dehydrogenase / D-chiro-inositol 1-dehydrogenase: iolG_6, idhA.
1-Keto-D-chiro-inositol <=> 2,4,6/3,5-Pentahydroxycyclohexanone (R09952, EC 5.3.99.11). Catalysed by 2-keto-myo-inositol isomerase: iolI_3 (VT84_20340).
(S)-2-Aminobutanoate <=> 2-Oxobutanoate. (S)-2-Aminobutanoate + 2-Oxoglutarate <=> 2-Oxobutanoate + L-Glutamate (R10991, EC 2.6.1.42). Catalysed by branched-chain amino acid aminotransferase: dat, ilvE.
(S)-2-Aminobutanoate <=> gamma-L-Glutamyl-L-2-aminobutyrate. ATP + L-Glutamate + (S)-2-Aminobutanoate <=> ADP + Orthophosphate + gamma-L-Glutamyl-L-2-aminobutyrate (R10993, EC 6.3.2.2). Catalysed by glutamate---cysteine ligase: gshA.
(R)-Lipoate <=> Enzyme N6-(lipoyl)lysine. ATP + (R)-Lipoate + [Lipoyl-carrier protein]-L-lysine <=> Protein N6-(lipoyl)lysine + AMP + Diphosphate (R11143, EC 6.3.1.20). Catalysed by lipoate---protein ligase: lplA.
Triacylated phosphatidyl-myo-inositol tetramannoside <=> Triacylated phosphatidyl-myo-inositol pentamannoside. beta-D-Mannosylphosphodecaprenol + Triacylated phosphatidyl-myo-inositol tetramannoside <=> Decaprenol phosphate + Triacylated phosphatidyl-myo-inositol pentamannoside (R11997, EC 2.4.1.-). Catalysed by alpha-1,2-mannosyltransferase: VT84_28020, VT84_33345.
H. pylori KDO2-lipid IVA <=> Stearoyl-KDO2-lipid IVA. Octadecanoyl-[acyl-carrier protein] + H. pylori KDO2-lipid IVA <=> Stearoyl-KDO2-lipid IVA + Acyl-carrier protein (R12193, EC 2.3.1.-). Catalysed by Kdo2-lipid IVA lauroyltransferase/acyltransferase: VT84_01050.
Acyl-[acyl-carrier protein] <=> Acyl phosphate. Acyl-[acyl-carrier protein] + Orthophosphate <=> Acyl phosphate + Acyl-carrier protein (R12240, EC 2.3.1.274). Catalysed by phosphate acyltransferase: plsX (VT84_31710).
(R)-Lipoate <=> Lipoylprotein. ATP + (R)-Lipoate + Glycine cleavage system H <=> Lipoylprotein + AMP + Diphosphate (R12433, EC 6.3.1.20). Catalysed by lipoate---protein ligase: lplA.
Dihydrolipoate <=> Dihydrolipoyl-AMP. ATP + Dihydrolipoate <=> Dihydrolipoyl-AMP + Diphosphate (R12434). Catalysed by lipoate---protein ligase: lplA.
D-Cysteate <=> Pyruvate. D-Cysteate + H2O <=> Pyruvate + HSO3- + Ammonia (R13759). Catalysed by L-cysteate sulfo-lyase: cuyA.
Acyl-[acyl-carrier protein] + Malonyl-[acyl-carrier protein] <=> 3-Oxoacyl-[acyl-carrier protein] + CO2 + Acyl-carrier protein (R02768, EC 2.3.1.179). Catalysed by 3-oxoacyl-[acyl-carrier-protein] synthase II: fabF_1, fabF_2, fabF_3, fabF_4, fabF_5, fabF_6.

## Other genes on the map
VT84_36170: hypothetical protein [K00404; EC 7.1.1.9]
VT84_36165: Cytochrome C oxidase, mono-heme subunit/FixO [K00405]
VT84_02820: Fatty acid desaturase [K00507; EC 1.14.19.1]
VT84_04115: Fatty acid desaturase [K00507; EC 1.14.19.1]
VT84_21125: Fatty acid desaturase [K00507; EC 1.14.19.1]
VT84_21360: Fatty acid desaturase [K00507; EC 1.14.19.1]
atpB (VT84_21310): ATP synthase subunit a [K02108]
atpF (VT84_21320): ATP synthase subunit b [K02109]
VT84_21315: F0F1 ATP synthase subunit C [K02110]
atpA (VT84_21330): ATP synthase subunit alpha [K02111; EC 7.1.2.2, 7.2.2.1]
atpD (VT84_21350): ATP synthase subunit beta [K02112; EC 7.1.2.2, 7.2.2.1]
atpH (VT84_21325): ATP synthase subunit delta, sodium ion specific [K02113]
atpC (VT84_21355): ATP synthase epsilon chain, sodium ion specific [K02114]
atpG (VT84_21340): ATP synthase gamma chain precursor [K02115]
ctaDII (VT84_08995): Cytochrome c oxidase subunit 1-beta [K02274; EC 7.1.1.9]
ctaC_1 (VT84_08990): Cytochrome c oxidase subunit 2 precursor [K02275; EC 7.1.1.9]
ctaC_2 (VT84_19960): Cytochrome c oxidase subunit 2 precursor [K02275; EC 7.1.1.9]
ctaE (VT84_09000): Cytochrome c oxidase subunit 3 [K02276; EC 7.1.1.9]
VT84_09005: hypothetical protein [K02277; EC 7.1.1.9]
nagB (VT84_36830): Glucosamine-6-phosphate deaminase [K02564; EC 3.5.99.6]
rfaF_2 (VT84_36575): ADP-heptose--LPS heptosyltransferase 2 [K02841; EC 2.4.99.23]
rfaF_1 (VT84_29040): ADP-heptose--LPS heptosyltransferase 2 [K02843; EC 2.4.99.24]
rfaG (VT84_29055): Lipopolysaccharide core biosynthesis protein RfaG [K02844; EC 2.4.1.-]
VT84_08460: NADH dehydrogenase-like protein [K03885; EC 1.6.5.9]
dacB (VT84_26935): D-alanyl-D-alanine carboxypeptidase DacB precursor [K07258; EC 3.4.16.4]
dac (VT84_25035): D-alanyl-D-alanine carboxypeptidase precursor [K07259; EC 3.4.16.4, 3.4.21.-]
carA2 (VT84_20055): zeta-carotene-forming phytoene desaturase [K10210; EC 1.14.99.44]
VT84_20870: Acyl-coenzyme A:6-aminopenicillanic acid acyl-transferase [K19200]
VT84_11110: ASPIC and UnbV [K21162]
VT84_11120: FG-GAP repeat protein [K21162]
VT84_14720: ASPIC and UnbV [K21162]
VT84_18135: ASPIC and UnbV [K21162]
VT84_32470: FG-GAP repeat protein [K21162]
VT84_18130: hypothetical protein [K21163]
estB_4 (VT84_34075): Esterase EstB [K21469; EC 3.4.16.4]

## Modules complete in this genome
Lysine biosynthesis, DAP aminotransferase pathway, aspartate => lysine (M00527)
Valine/isoleucine biosynthesis, pyruvate => valine / 2-oxobutanoate => isoleucine (M00019)
Cysteine biosynthesis, serine => cysteine (M00021)
Shikimate pathway, phosphoenolpyruvate + erythrose-4P => chorismate (M00022)
Tryptophan biosynthesis, chorismate => tryptophan (M00023)
Ornithine biosynthesis, glutamate => ornithine (M00028)
Methionine degradation (M00035)
De novo purine biosynthesis, PRPP + glutamine => IMP (M00048)
Adenine ribonucleotide biosynthesis, IMP => ADP,ATP (M00049)
Guanine ribonucleotide biosynthesis, IMP => GDP,GTP (M00050)
Pyrimidine ribonucleotide biosynthesis, UMP => UDP/UTP,CDP/CTP (M00052)
Deoxyribonucleotide biosynthesis, ADP/GDP/CDP/UDP => dATP/dGTP/dCTP/dUTP (M00053)
CMP-KDO biosynthesis, ribulose-5P => CMP-KDO (M00063)
ADP-LDmanHep biosynthesis, sedoheptulose-7P => ADP-LDmanHep (M00064)
Cysteine biosynthesis, homocysteine + serine => cysteine (M00338)
Histidine degradation, histidine => N-formiminoglutamate => glutamate (M00045)
NADH:quinone oxidoreductase, prokaryotes (M00144)
Citrate cycle, first carbon oxidation, oxaloacetate => 2-oxoglutarate (M00010)
Citrate cycle, second carbon oxidation, 2-oxoglutarate => oxaloacetate (M00011)
Glycolysis, core module involving three-carbon compounds (M00002)
Pentose phosphate pathway (Pentose phosphate cycle) (M00004)
PRPP biosynthesis, ribose-5P => PRPP (M00005)
Pentose phosphate pathway, oxidative phase, glucose-6P => ribulose-5P (M00006)
NAD biosynthesis, aspartate => quinolinate => NAD (M00115)
Pantothenate biosynthesis, valine/L-aspartate => pantothenate (M00119)
Pentose phosphate pathway, non-oxidative phase, fructose-6P => ribose-5P (M00007)
Citrate cycle (TCA cycle, Krebs cycle) (M00009)
Proline biosynthesis, glutamate => proline (M00015)
Coenzyme A biosynthesis, pantothenate => CoA (M00120)
Heme biosynthesis, plants and bacteria, glutamate => heme (M00121)
Lycopene biosynthesis, geranylgeranyl-PP => lycopene (M00097)
Assimilatory sulfate reduction, sulfate => H2S (M00176)
Cytochrome c oxidase, prokaryotes (M00155)
UDP-Glc biosynthesis, Glc => UDP-Glc (M00549)
Glycine cleavage system (M00621)
Assimilatory nitrate reduction, nitrate => ammonia (M00531)
Trehalose biosynthesis, D-glucose-1P => trehalose (M00565)
Isoleucine biosynthesis, threonine => 2-oxobutanoate => isoleucine (M00570)
F-type ATPase, prokaryotes and chloroplasts (M00157)
Fatty acid biosynthesis, initiation (M00082)
Fatty acid biosynthesis, elongation (M00083)
Pyruvate oxidation, pyruvate => acetyl-CoA (M00307)
Arginine biosynthesis, ornithine => arginine (M00844)
Siroheme biosynthesis, glutamyl-tRNA => siroheme (M00846)
dTDP-L-Rha biosynthesis, Glc-1P => dTDP-L-Rha (M00793)
Glycogen biosynthesis, glucose-1P => glycogen/starch (M00854)
Lipoic acid biosynthesis, plants and bacteria, octanoyl-ACP => dihydrolipoyl-E2/H (M00881)
Molybdenum cofactor biosynthesis, GTP => molybdenum cofactor (M00880)
Proline degradation, proline => glutamate (M00970)
GDP-L-Fuc biosynthesis, GDP-Man => GDP-L-Fuc (M01016)
PreQ1 biosynthesis, GTP => 7-Aminomethyl-7-deazaguanine (M00988)
Ornithine-ammonia cycle (M00978)
UDP-Galf biosynthesis, UDP-Glc => UDP-Galf (M01004)
Methylcitrate cycle (M00982)
GDP-Man biosynthesis, Fru-6P => GDP-Man (M01000)
GDP-D-Rha biosynthesis, GDP-Man => GDP-D-Rha (M01018)
